iAB_RBC_283_20260219_2736 (ranaabarghout/kinGEMs): Glycerophospholipid metabolism
Organism: an organism or community that the file does not name
28 reactions and 33 genes.
The model file names no subsystems; reactions are grouped by the subsystem or pathway that their identifiers have in BiGG, VMH, KEGG or MetaCyc, so a group may be only a fragment of its pathway.

- ATP + Diacylglycerol (homo sapiens, C18:2, C16:0) => ADP + H+ + Phosphatidic acid (homo sapiens, C18:2, C16:0) in the cytosol. Diacylglycerol phosphate kinase (homo sapiens, C18:2,C16:0), encoded by DGKB [Dgkb_AT2] or DGKZ [Dgkz_AT3] or DGKZ [Dgkz_AT1] or DGKB [Dgkb_AT1] or DGKB [Dgkb_AT1] or DGKD [Dgkd_AT2] or DGKZ [Dgkz_AT2] or DGKD [Dgkd_AT1] or DGKA [Dgka_AT1] or DGKQ [Dgkq_AT1] or DGKH [Dgkh_AT2] or DGKI [Dgki_AT1] or DGKH [Dgkh_AT1] or DGKG [Dgkg_AT1] or DGKE [Dgke_AT1].
- CTP + H+ + Phosphatidic acid (homo sapiens, C18:2, C16:0) => CDP diacylglycerol (homo sapiens, C18:2, C16:0) + Diphosphate in the cytosol. Phosphatidate cytidylyltransferase (C18:2,C16:0), encoded by CDS1 [Cds1_AT1].
- CDP diacylglycerol (homo sapiens, C18:2, C16:0) + Myo-Inositol => CMP + H+ + Phosphatidylinositol (homo sapiens, C18:2, C16:0) in the cytosol. Phosphatidylinositol synthase (Homo sapiens, C18:2,C16:0), encoded by CDIPT [Cdipt_AT2] or CDIPT [Cdipt_AT1].
- ATP + Phosphatidylinositol (homo sapiens, C18:2, C16:0) => ADP + H+ + 1-Phosphatidyl-1D-myo-inositol 4-phosphate (homo sapiens, C18:2, C16:0) in the cytosol. Phosphatidylinositol 4-kinase (C18:2,C16:0), encoded by PI4KA [Pik4ca_AT1] or PI4KB [Pik4cb_AT1] or PI4K2A [Pi4kii_AT1].
- ATP + 1-Phosphatidyl-1D-myo-inositol 4-phosphate (homo sapiens, C18:2, C16:0) => ADP + H+ + Phosphatidylinositol 4,5-bisphosphate (homo sapiens, C18:2, C16:0) in the cytosol. Phosphatidylinositol 4-phosphate 5-kinase (C18:2,C16:0), encoded by PIP5K1A [Pip5k1a_AT1] or PIP4K2C [Pip5k2c_AT1] or PIKFYVE [Pip5k3_AT1] or PIP5K1B [Pip5k1b_AT1] or PIP4K2B [Pip5k2b_AT2] or PIP5K1C [Pip5k1c_AT1] or PIP4K2A [Pip5k2a_AT1] or PIKFYVE [Pip5k3_AT2] or PIKFYVE [Pip5k3_AT3] or PIP4K2B [Pip5k2b_AT1].
- ATP + Diacylglycerol (homo sapiens, C18:2, C18:1) => ADP + H+ + Phosphatidic acid (homo sapiens, C18:2, C18:1) in the cytosol. Diacylglycerol phosphate kinase (homo sapiens, C18:2,C18:1), encoded by DGKB [Dgkb_AT2] or DGKZ [Dgkz_AT3] or DGKZ [Dgkz_AT1] or DGKB [Dgkb_AT1] or DGKB [Dgkb_AT1] or DGKD [Dgkd_AT2] or DGKZ [Dgkz_AT2] or DGKD [Dgkd_AT1] or DGKA [Dgka_AT1] or DGKQ [Dgkq_AT1] or DGKH [Dgkh_AT2] or DGKI [Dgki_AT1] or DGKH [Dgkh_AT1] or DGKG [Dgkg_AT1] or DGKE [Dgke_AT1].
- CTP + H+ + Phosphatidic acid (homo sapiens, C18:2, C18:1) => CDP diacylglycerol (homo sapiens, C18:2, C18:1) + Diphosphate in the cytosol. Phosphatidate cytidylyltransferase (C18:2,C18:1), encoded by CDS1 [Cds1_AT1].
- CDP diacylglycerol (homo sapiens, C18:2, C18:1) + Myo-Inositol => CMP + H+ + Phosphatidylinositol (homo sapiens, C18:2, C18:1) in the cytosol. Phosphatidylinositol synthase (Homo sapiens, C18:2,C18:1), encoded by CDIPT [Cdipt_AT2] or CDIPT [Cdipt_AT1].
- ATP + Phosphatidylinositol (homo sapiens, C18:2, C18:1) => ADP + H+ + 1-Phosphatidyl-1D-myo-inositol 4-phosphate (homo sapiens, C18:2, C18:1) in the cytosol. Phosphatidylinositol 4-kinase (C18:2,C18 1), encoded by PI4KA [Pik4ca_AT1] or PI4KB [Pik4cb_AT1] or PI4K2A [Pi4kii_AT1].
- ATP + 1-Phosphatidyl-1D-myo-inositol 4-phosphate (homo sapiens, C18:2, C18:1) => ADP + H+ + Phosphatidylinositol 4,5-bisphosphate (homo sapiens, C18:2, C18:1) in the cytosol. Phosphatidylinositol 4-phosphate 5-kinase (C18:2,C18:1), encoded by PIP5K1A [Pip5k1a_AT1] or PIP4K2C [Pip5k2c_AT1] or PIKFYVE [Pip5k3_AT1] or PIP5K1B [Pip5k1b_AT1] or PIP4K2B [Pip5k2b_AT2] or PIP5K1C [Pip5k1c_AT1] or PIP4K2A [Pip5k2a_AT1] or PIKFYVE [Pip5k3_AT2] or PIKFYVE [Pip5k3_AT3] or PIP4K2B [Pip5k2b_AT1].
- Sn-Glycero-3-phosphocholine + H2O => Choline + Glycerol 3-phosphate + H+ in the cytosol. Glycerophosphodiester phosphodiesterase (Glycerophosphocholine) (EC 3.1.4.46, 3.1.4.2), no gene assigned.
- ATP + Choline => ADP + Choline phosphate + H+ in the cytosol. Choline kinase (EC 2.7.1.32), encoded by CHKB [Chkl_AT2] or CHKB [Chkl_AT1] or CHKA [Chk_AT2] or CHKA [Chk_AT1].
- Choline phosphate + H2O => Choline + Phosphate in the cytosol. Choline phosphate phosphatase (EC 3.1.3.75), encoded by PHOSPHO1 [Phospho1_AT1].
- Choline phosphate + CTP + H+ => CDPcholine + Diphosphate in the cytosol. Choline phosphate cytididyltransferase (EC 2.7.7.15), encoded by PCYT1A [Pcyt1a_AT1] or PCYT1B [Pcyt1b_AT1].
- CDPcholine + Diacylglycerol (homo sapiens, C18:2, C16:0) => CMP + H+ + Phosphatidylcholine (homo sapiens, C18:2, C16:0) in the cytosol. Choline phosphotransferase (C18:2, C16:0), encoded by CEPT1 or CHPT1 [Chpt1_AT1].
- H2O + Phosphatidylcholine (homo sapiens, C18:2, C16:0) => H+ + Hexadecanoate (n-C16:0) + Lysophosphatidylcholine (homo sapiens, C18:2) in the cytosol. Phospholipase A2 (C18:2,C16:0), encoded by PLA2G6 [Pla2g6_AT1] or PLA2G6 [Pla2g6_AT2] or PLA2G2A [Pla2g2a_AT1].
- CDPcholine + Diacylglycerol (homo sapiens, C18:2, C18:1) => CMP + H+ + Phosphatidylcholine (homo sapiens, C18:2, C18:1) in the cytosol. Choline phosphotransferase (C18:2, C18:1), encoded by CEPT1 or CHPT1 [Chpt1_AT1].
- H2O + Phosphatidylcholine (homo sapiens, C18:2, C18:1) => H+ + Lysophosphatidylcholine (homo sapiens, C18:2) + Octadecenoate (n-C18:1) in the cytosol. Phospholipase A2 (C18:2,C18:1), encoded by PLA2G6 [Pla2g6_AT1] or PLA2G6 [Pla2g6_AT2] or PLA2G2A [Pla2g2a_AT1].
- ATP + 1-Phosphatidyl-1D-myo-inositol 4-phosphate (homo sapiens, C16:0, C18:2) => ADP + H+ + Phosphatidylinositol 4,5-bisphosphate (homo sapiens, C16:0, C18:2) in the cytosol. Phosphatidylinositol 4-phosphate 5-kinase (C16:0,C18:2), encoded by PIP5K1A [Pip5k1a_AT1] or PIP4K2C [Pip5k2c_AT1] or PIKFYVE [Pip5k3_AT1] or PIP5K1B [Pip5k1b_AT1] or PIP4K2B [Pip5k2b_AT2] or PIP5K1C [Pip5k1c_AT1] or PIP4K2A [Pip5k2a_AT1] or PIKFYVE [Pip5k3_AT2] or PIKFYVE [Pip5k3_AT3] or PIP4K2B [Pip5k2b_AT1].
- ATP + 1-Phosphatidyl-1D-myo-inositol 4-phosphate (homo sapiens, C18:1, C18:1) => ADP + H+ + Phosphatidylinositol 4,5-bisphosphate (homo sapiens, C18:1, C18:1) in the cytosol. Phosphatidylinositol 4-phosphate 5-kinase (C18:1,C18:1), encoded by PIP5K1A [Pip5k1a_AT1] or PIP4K2C [Pip5k2c_AT1] or PIKFYVE [Pip5k3_AT1] or PIP5K1B [Pip5k1b_AT1] or PIP4K2B [Pip5k2b_AT2] or PIP5K1C [Pip5k1c_AT1] or PIP4K2A [Pip5k2a_AT1] or PIKFYVE [Pip5k3_AT2] or PIKFYVE [Pip5k3_AT3] or PIP4K2B [Pip5k2b_AT1].
- ATP + 1-Phosphatidyl-1D-myo-inositol 4-phosphate (homo sapiens, C18:1, C18:2) => ADP + H+ + Phosphatidylinositol 4,5-bisphosphate (homo sapiens, C18:1, C18:2) in the cytosol. Phosphatidylinositol 4-phosphate 5-kinase (C18:1,C18:2), encoded by PIP5K1A [Pip5k1a_AT1] or PIP4K2C [Pip5k2c_AT1] or PIKFYVE [Pip5k3_AT1] or PIP5K1B [Pip5k1b_AT1] or PIP4K2B [Pip5k2b_AT2] or PIP5K1C [Pip5k1c_AT1] or PIP4K2A [Pip5k2a_AT1] or PIKFYVE [Pip5k3_AT2] or PIKFYVE [Pip5k3_AT3] or PIP4K2B [Pip5k2b_AT1].
- ATP + 1-Phosphatidyl-1D-myo-inositol 4-phosphate (homo sapiens, C16:0, C16:0) => ADP + H+ + Phosphatidylinositol 4,5-bisphosphate (homo sapiens, C16:0, C16:0) in the cytosol. Phosphatidylinositol 4-phosphate 5-kinase (C16:0,C16:0), encoded by PIP5K1A [Pip5k1a_AT1] or PIP4K2C [Pip5k2c_AT1] or PIKFYVE [Pip5k3_AT1] or PIP5K1B [Pip5k1b_AT1] or PIP4K2B [Pip5k2b_AT2] or PIP5K1C [Pip5k1c_AT1] or PIP4K2A [Pip5k2a_AT1] or PIKFYVE [Pip5k3_AT2] or PIKFYVE [Pip5k3_AT3] or PIP4K2B [Pip5k2b_AT1].
- ATP + 1-Phosphatidyl-1D-myo-inositol 4-phosphate (homo sapiens, C16:0, C18:1) => ADP + H+ + Phosphatidylinositol 4,5-bisphosphate (homo sapiens, C16:0, C18:1) in the cytosol. Phosphatidylinositol 4-phosphate 5-kinase (C16:0,C18:1), encoded by PIP5K1A [Pip5k1a_AT1] or PIP4K2C [Pip5k2c_AT1] or PIKFYVE [Pip5k3_AT1] or PIP5K1B [Pip5k1b_AT1] or PIP4K2B [Pip5k2b_AT2] or PIP5K1C [Pip5k1c_AT1] or PIP4K2A [Pip5k2a_AT1] or PIKFYVE [Pip5k3_AT2] or PIKFYVE [Pip5k3_AT3] or PIP4K2B [Pip5k2b_AT1].
- Ethanolamine phosphate + H2O => Ethanolamine + Phosphate in the cytosol. Ethanolamine phosphate phosphatase (EC 3.1.3.75), encoded by PHOSPHO1 [Phospho1_AT1].
- ATP + Ethanolamine => ADP + Ethanolamine phosphate + H+ in the cytosol. Ethanolamine kinase (EC 2.7.1.82), encoded by ETNK2 or ETNK1 or CHKA [Chk_AT1] or CHKA [Chk_AT2].
- CTP + Ethanolamine phosphate + H+ => CDPethanolamine + Diphosphate in the cytosol. Phosphoethanolamine cytidyltransferase (EC 2.7.7.14), encoded by PCYT2 [Pcyt2_AT1].
- CDPethanolamine + Diacylglycerol (homo sapiens, C18:2, C16:0) => CMP + H+ + Phosphatidylethanolamine (homo sapiens, C18:2, C16:0) in the cytosol. Ethanolamine phosphotransferase (C18:2,C16:0), encoded by CEPT1.
- CDPethanolamine + Diacylglycerol (homo sapiens, C18:2, C18:1) => CMP + H+ + Phosphatidylethanolamine (homo sapiens, C18:2, C18:1) in the cytosol. Ethanolamine phosphotransferase (C18:2,C18:1), encoded by CEPT1.

Genes: CDIPT, CDS1, PHOSPHO1, PCYT1A, PCYT1B, CHKB, CHKA, DGKB, DGKZ, DGKD, DGKA, DGKQ, DGKH, DGKI, DGKG, DGKE, PIP5K1A, PIP4K2C, PIKFYVE, PIP5K1B, PIP4K2B, PIP5K1C, PIP4K2A, PCYT2, PI4KA, PI4KB, PI4K2A, PLA2G6, PLA2G2A, CEPT1, ETNK2, ETNK1, CHPT1